iCN718 strain model 470.2928: TCA cycle
Organism: Acinetobacter baumannii strain 470.2928
11 reactions and 17 genes.

1. Citrate synthase (CS), EC 2.3.3.1, 2.3.3.16, 2.3.3.3
   Acetyl-CoA + H2O + Oxaloacetate => Citrate + Coenzyme A + H+  (cytosol)
   Genes: ABAYE0773

2. Aconitate hydratase (ACONT), EC 4.2.1.3
   Citrate <=> Isocitrate  (cytosol)
   Genes: ABAYE1432 or ABAYE3228 or ABAYE3791

3. Isocitrate dehydrogenase (NADP) (ICDHyr), EC 1.1.1.42
   Isocitrate + Nicotinamide adenine dinucleotide phosphate => 2-Oxoglutarate + CO2 + Nicotinamide adenine dinucleotide phosphate - reduced  (cytosol)
   Genes: ABAYE0980 or ABAYE0982

4. Oxoglutarate dehydrogenase (lipoamide) (AKGDa), EC 1.2.4.2
   2-Oxoglutarate + H+ + Lipoamide C8H15NOS2 => CO2 + S Succinyldihydrolipoamide C12H20NO4S2  (cytosol)
   Genes: ABAYE0780

5. Oxoglutarate dehydrogenase (dihydrolipoamide S-succinyltransferase) (AKGDb), EC 2.3.1.61
   Coenzyme A + S Succinyldihydrolipoamide C12H20NO4S2 => Dihydrolipoamide C8H17NOS2 + Succinyl-CoA  (cytosol)
   Genes: ABAYE0781

6. Succinyl-CoA synthetase (ADP-forming) (SUCOAS), EC 6.2.1.5
   ATP C10H12N5O13P3 + Coenzyme A + Succinate <=> ADP C10H12N5O10P2 + Phosphate + Succinyl-CoA  (cytosol)
   Genes: ABAYE0783 and ABAYE0784

7. Succinate dehydrogenase (SUCD1), EC 1.3.5.1
   Flavin adenine dinucleotide oxidized + Succinate => Flavin adenine dinucleotide reduced + Fumarate  (cytosol)
   Genes: ABAYE0774 and ABAYE0775 and ABAYE0776 and sdhB [ABAYE0777]

8. Fumarate reductase (FRD2)
   Fumarate + Menaquinol 8 => Menaquinone 8 + Succinate  (cytosol)
   Genes: ABAYE0774 and ABAYE0775 and ABAYE0776 and sdhB [ABAYE0777]

9. Fumarate reductase (FRD3), EC 1.3.99.1
   2-Demethylmenaquinol 8 + Fumarate => 2-Demethylmenaquinone 8 + Succinate  (cytosol)
   Genes: ABAYE0774 and ABAYE0775 and ABAYE0776 and sdhB [ABAYE0777]

10. Fumarase (FUM), EC 4.2.1.2
   Fumarate + H2O <=> L-Malate  (cytosol)
   Genes: ABAYE1563 or ABAYE3284

11. Malate dehydrogenase (MDH), EC 1.1.1.299, 1.1.1.37
   L-Malate + Nicotinamide adenine dinucleotide <=> H+ + Nicotinamide adenine dinucleotide - reduced + Oxaloacetate  (cytosol)
   Genes: ABAYE0465

Genes: ABAYE0773, ABAYE1432, ABAYE3228, ABAYE3791, ABAYE0980, ABAYE0982, ABAYE0780, ABAYE0781, ABAYE0783, ABAYE0784, ABAYE0774, ABAYE0775, ABAYE0776, sdhB, ABAYE1563, ABAYE3284, ABAYE0465